# Cardiolipin Biosynthesis CL(18:4(6Z,9Z,12Z,15Z)/18:4(6Z,9Z,12Z,15Z)/22:6(4Z,7Z,10Z,13Z,16Z,19Z)/14:0) (SMP0220204)

Organism: Homo sapiens
Category: Metabolite Pathway / Metabolic

## Summary
Cardiolipin (CL) is an important component of the inner mitochondrial membrane where it constitutes about 20% of the total lipid composition. It is essential for the optimal function of numerous enzymes that are involved in mitochondrial energy metabolism (Wikipedia). Cardiolipin biosynthesis occurs mainly in the mitochondria, but there also exists an alternative synthesis route for CDP-diacylglycerol that takes place in the endoplasmic reticulum. This second route may supplement this pathway. All membrane-localized enzymes are coloured dark green in the image. First, dihydroxyacetone phosphate (or glycerone phosphate) from glycolysis is used by the cytosolic enzyme glycerol-3-phosphate dehydrogenase [NAD(+)] to synthesize sn-glycerol 3-phosphate. Second, the mitochondrial outer membrane enzyme glycerol-3-phosphate acyltransferase esterifies an acyl-group to the sn-1 position of sn-glycerol 3-phosphate to form 1-acyl-sn-glycerol 3-phosphate (lysophosphatidic acid or LPA). Third, the enzyme 1-acyl-sn-glycerol-3-phosphate acyltransferase converts LPA into phosphatidic acid (PA or 1,2-diacyl-sn-glycerol 3-phosphate) by esterifying an acyl-group to the sn-2 position of the glycerol backbone. PA is then transferred to the inner mitochondrial membrane to continue cardiolipin synthesis. Fourth, magnesium-dependent phosphatidate cytidylyltransferase catalyzes the conversion of PA into CDP-diacylglycerol. Fifth, CDP-diacylglycerol--glycerol-3-phosphate 3-phosphatidyltransferase synthesizes phosphatidylglycerophosphate (PGP). Sixth, phosphatidylglycerophosphatase and protein-tyrosine phosphatase dephosphorylates PGP to form phosphatidylglycerol (PG). Last, cardiolipin synthase catalyzes the synthesis of cardiolipin by transferring a phosphatidyl group from a second CDP-diacylglycerol to PG. It requires a divalent metal cation cofactor.

## Proteins
Glycerol-3-phosphate dehydrogenase [NAD(+)], cytoplasmic (GPD1, P21695); 1-Acyl-sn-glycerol-3-phosphate acyltransferase epsilon (AGPAT5, Q9NUQ2); Phosphatidate cytidylyltransferase 2 (CDS2, O95674); CDP-diacylglycerol--glycerol-3-phosphate 3-phosphatidyltransferase, mitochondrial (PGS1, Q32NB8); Phosphatidylglycerophosphatase and protein-tyrosine phosphatase 1 (PTPMT1, Q8WUK0); Cardiolipin synthase (CRLS1, Q9UJA2); Glycerol-3-phosphate acyltransferase

## Genes in the diagram
GPAM

## Metabolites
Coenzyme A; Cytidine monophosphate; Cytidine triphosphate; Dihydroxyacetone phosphate; Glycerol 3-phosphate; Hydrogen Ion; LysoPA(18:4(6Z,9Z,12Z,15Z)/0:0); NAD; NADH; PA(18:4(6Z,9Z,12Z,15Z)/18:4(6Z,9Z,12Z,15Z)); PG(16:0/16:0); Phosphate; Pyrophosphate; Stearidonoyl-CoA; Water

## Reactions among these elements
1. Dihydroxyacetone phosphate + NADH => Glycerol 3-phosphate + NAD; catalyst: Glycerol-3-phosphate dehydrogenase [NAD(+)], cytoplasmic (GPD1)
2. Stearidonoyl-CoA + Glycerol 3-phosphate => Coenzyme A + LysoPA(18:4(6Z,9Z,12Z,15Z)/0:0); catalyst: Glycerol-3-phosphate acyltransferase (GPAM)
3. LysoPA(18:4(6Z,9Z,12Z,15Z)/0:0) + Stearidonoyl-CoA => Coenzyme A + PA(18:4(6Z,9Z,12Z,15Z)/18:4(6Z,9Z,12Z,15Z)); catalyst: 1-Acyl-sn-glycerol-3-phosphate acyltransferase epsilon

## References
PMID 16678169, PMID 21173190, PMID 22409430, PMID 18238778, PMID 16460752, PMID 24549054, PMID 7772607, PMID 14702039, PMID 17974005